AGORA2 Acinetobacter baumannii UMB003: Butanoate metabolism
Organism: Acinetobacter baumannii UMB003
12 reactions and 27 genes.

- Acetoacetyl-CoA + Acetate <=> Acetoacetate + Acetyl-CoA in the cytosol. Acetyl-CoA:acetoacetyl-CoA transferase, reversible (EC 2.8.3.8), encoded by Acinetobacter_baumannii_UMB003__.RAST.CDS.930 and unknown gene.
- (R)-Acetoin + CoA + NAD+ <=> Acetaldehyde + Acetyl-CoA + H+ + NADH in the cytosol. acetoin dehydrogenase complex (EC 2.3.1.190), encoded by Acinetobacter_baumannii_UMB003__.RAST.CDS.962 and Acinetobacter_baumannii_UMB003__.RAST.CDS.961 and Acinetobacter_baumannii_UMB003__.RAST.CDS.963 and Acinetobacter_baumannii_UMB003__.RAST.CDS.960.
- Acetate + Butanoyl-CoA <=> Acetyl-CoA + Butyrate in the cytosol. Acetyl-CoA:butyrate-CoA transferase, reversible (EC 2.8.3.8), encoded by unknown gene and Acinetobacter_baumannii_UMB003__.RAST.CDS.930.
- H+ + trans-Hex-2-enoyl-CoA + NADH <=> Hexanoyl-CoA (n-C6:0CoA) + NAD+ in the cytosol. acyl-CoA dehydrogenase (hexanoyl-CoA) (EC 1.3.8.1), encoded by Acinetobacter_baumannii_UMB003__.RAST.CDS.4101 or Acinetobacter_baumannii_UMB003__.RAST.CDS.1336 or Acinetobacter_baumannii_UMB003__.RAST.CDS.1858 or Acinetobacter_baumannii_UMB003__.RAST.CDS.4044 or Acinetobacter_baumannii_UMB003__.RAST.CDS.1150 or Acinetobacter_baumannii_UMB003__.RAST.CDS.788.
- R R 2 3 Butanediol + NAD+ <=> (R)-Acetoin + H+ + NADH in the cytosol. R R butanediol dehydrogenase (EC 1.1.1.4), encoded by Acinetobacter_baumannii_UMB003__.RAST.CDS.958.
- Hydroxymethylglutaryl-CoA => Acetoacetate + Acetyl-CoA in the cytosol. Hydroxymethylglutaryl-CoA lyase (EC 4.1.3.4), encoded by Acinetobacter_baumannii_UMB003__.RAST.CDS.474 or Acinetobacter_baumannii_UMB003__.RAST.CDS.658.
- D-Malate + NAD+ => CO2 + NADH + Pyruvate in the cytosol. malate decarboxylating oxidoreductase (decarboxylating) (EC 1.1.1.83), encoded by Acinetobacter_baumannii_UMB003__.RAST.CDS.3061 and Acinetobacter_baumannii_UMB003__.RAST.CDS.3061.
- Acetoacetyl-CoA + H+ + NADPH => (S)-3-hydroxybutanoyl-CoA(4-) + NADP+ in the cytosol. acetoacetyl-CoA reductase reversible, encoded by Acinetobacter_baumannii_UMB003__.RAST.CDS.695.
- (S)-3-hydroxybutanoyl-CoA(4-) <=> (R)-3-hydroxybutanoyl-CoA(4-) in the cytosol. (S)-3-Hydroxybutanoyl-coa[c] 3-epimerase (EC 5.1.2.3), encoded by Acinetobacter_baumannii_UMB003__.RAST.CDS.2872 or Acinetobacter_baumannii_UMB003__.RAST.CDS.1703.
- (S,S)-2,3-Butanediol + NAD+ <=> (S)-Acetoin + H+ + NADH in the cytosol. (S,S)-Butane-2,3-diol:NAD+ oxidoreductase (EC 1.1.1.76), encoded by Acinetobacter_baumannii_UMB003__.RAST.CDS.958 or Acinetobacter_baumannii_UMB003__.RAST.CDS.959.
- crotonoyl-CoA(4-) + H+ + NADH <=> Butanoyl-CoA + NAD+ in the cytosol. acyl-CoA dehydrogenase (butanoyl-CoA) (EC 1.3.8.1), encoded by (Acinetobacter_baumannii_UMB003__.RAST.CDS.4101 or Acinetobacter_baumannii_UMB003__.RAST.CDS.1336 or Acinetobacter_baumannii_UMB003__.RAST.CDS.1858 or Acinetobacter_baumannii_UMB003__.RAST.CDS.1150 or Acinetobacter_baumannii_UMB003__.RAST.CDS.4044 or Acinetobacter_baumannii_UMB003__.RAST.CDS.788) or (Acinetobacter_baumannii_UMB003__.RAST.CDS.1190 or Acinetobacter_baumannii_UMB003__.RAST.CDS.3703 or Acinetobacter_baumannii_UMB003__.RAST.CDS.1191 or Acinetobacter_baumannii_UMB003__.RAST.CDS.1563 or Acinetobacter_baumannii_UMB003__.RAST.CDS.796 or Acinetobacter_baumannii_UMB003__.RAST.CDS.686 or Acinetobacter_baumannii_UMB003__.RAST.CDS.698).
- Butanoyl-CoA + FAD => crotonoyl-CoA(4-) + FADH2 in the cytosol. acyl-CoA dehydrogenase (butanoyl-CoA), encoded by Acinetobacter_baumannii_UMB003__.RAST.CDS.470.